Purine metabolism - Calothrix sp. PCC 6303
KEGG pathway calt00230
Organism: Calothrix sp. PCC 6303 (Prokaryotes > Bacteria > Cyanobacteriota > Calothrix)
Genes are placed on KEGG's reference pathway by orthology. The organism may not use every step.
Class: Metabolism > Nucleotide metabolism

De novo purine biosynthesis, PRPP + glutamine => IMP (module M00048, complete in this genome)
(1) 5-Phospho-alpha-D-ribose 1-diphosphate + L-Glutamine => 5-Phosphoribosylamine. 5-Phosphoribosylamine + Diphosphate + L-Glutamate <=> L-Glutamine + 5-Phospho-alpha-D-ribose 1-diphosphate + H2O (R01072, EC 2.4.2.14). Catalysed by amidophosphoribosyltransferase: Cal6303_1307.
(2) 5-Phosphoribosylamine => 5'-Phosphoribosylglycinamide. ATP + 5-Phosphoribosylamine + Glycine <=> ADP + Orthophosphate + 5'-Phosphoribosylglycinamide (R04144, EC 6.3.4.13). Catalysed by phosphoribosylamine---glycine ligase: Cal6303_5354.
(3) 5'-Phosphoribosylglycinamide => 5'-Phosphoribosyl-N-formylglycinamide. 10-Formyltetrahydrofolate + 5'-Phosphoribosylglycinamide <=> Tetrahydrofolate + 5'-Phosphoribosyl-N-formylglycinamide (R04325, EC 2.1.2.2). Catalysed by phosphoribosylglycinamide formyltransferase 1: Cal6303_2012. Alternatively: Formate + ATP + 5'-Phosphoribosylglycinamide <=> ADP + Orthophosphate + 5'-Phosphoribosyl-N-formylglycinamide (R06974, EC 6.3.1.21). Catalysed by phosphoribosylglycinamide formyltransferase 2: Cal6303_1760.
(4) 5'-Phosphoribosyl-N-formylglycinamide => 2-(Formamido)-N1-(5'-phosphoribosyl)acetamidine. ATP + 5'-Phosphoribosyl-N-formylglycinamide + L-Glutamine + H2O <=> ADP + Orthophosphate + 2-(Formamido)-N1-(5'-phosphoribosyl)acetamidine + L-Glutamate (R04463, EC 6.3.5.3). Catalysed by phosphoribosylformylglycinamidine synthase subunit PurS: Cal6303_0149; phosphoribosylformylglycinamidine synthase subunit PurQ / glutaminase: Cal6303_0148; phosphoribosylformylglycinamidine synthase subunit PurL: Cal6303_1306.
(5) 2-(Formamido)-N1-(5'-phosphoribosyl)acetamidine => Aminoimidazole ribotide. ATP + 2-(Formamido)-N1-(5'-phosphoribosyl)acetamidine <=> ADP + Orthophosphate + Aminoimidazole ribotide (R04208, EC 6.3.3.1). Catalysed by phosphoribosylformylglycinamidine cyclo-ligase: Cal6303_1596.
(6) Aminoimidazole ribotide => 5-Carboxyamino-1-(5-phospho-D-ribosyl)imidazole. ATP + Aminoimidazole ribotide + HCO3- <=> ADP + Orthophosphate + 5-Carboxyamino-1-(5-phospho-D-ribosyl)imidazole (R07404, EC 6.3.4.18). Catalysed by 5-(carboxyamino)imidazole ribonucleotide synthase: Cal6303_5462.
(7) 5-Carboxyamino-1-(5-phospho-D-ribosyl)imidazole <=> 1-(5-Phospho-D-ribosyl)-5-amino-4-imidazolecarboxylate (R07405, EC 5.4.99.18). Catalysed by 5-(carboxyamino)imidazole ribonucleotide mutase: Cal6303_3824.
(8) 1-(5-Phospho-D-ribosyl)-5-amino-4-imidazolecarboxylate <=> 1-(5'-Phosphoribosyl)-5-amino-4-(N-succinocarboxamide)-imidazole. ATP + 1-(5-Phospho-D-ribosyl)-5-amino-4-imidazolecarboxylate + L-Aspartate <=> ADP + Orthophosphate + 1-(5'-Phosphoribosyl)-5-amino-4-(N-succinocarboxamide)-imidazole (R04591, EC 6.3.2.6). Catalysed by phosphoribosylaminoimidazole-succinocarboxamide synthase: Cal6303_5410.
(9) 1-(5'-Phosphoribosyl)-5-amino-4-(N-succinocarboxamide)-imidazole <=> 1-(5'-Phosphoribosyl)-5-amino-4-imidazolecarboxamide. 1-(5'-Phosphoribosyl)-5-amino-4-(N-succinocarboxamide)-imidazole <=> Fumarate + 1-(5'-Phosphoribosyl)-5-amino-4-imidazolecarboxamide (R04559, EC 4.3.2.2). Catalysed by adenylosuccinate lyase: Cal6303_4736.
(10) 1-(5'-Phosphoribosyl)-5-amino-4-imidazolecarboxamide => 1-(5'-Phosphoribosyl)-5-formamido-4-imidazolecarboxamide. 10-Formyltetrahydrofolate + 1-(5'-Phosphoribosyl)-5-amino-4-imidazolecarboxamide <=> Tetrahydrofolate + 1-(5'-Phosphoribosyl)-5-formamido-4-imidazolecarboxamide (R04560, EC 2.1.2.3). Catalysed by phosphoribosylaminoimidazolecarboxamide formyltransferase / IMP cyclohydrolase: Cal6303_1492.
(11) 1-(5'-Phosphoribosyl)-5-formamido-4-imidazolecarboxamide <=> IMP. IMP + H2O <=> 1-(5'-Phosphoribosyl)-5-formamido-4-imidazolecarboxamide (R01127, EC 3.5.4.10). Catalysed by phosphoribosylaminoimidazolecarboxamide formyltransferase / IMP cyclohydrolase: Cal6303_1492.

Adenine ribonucleotide degradation, AMP => Urate (module M00958, complete in this genome)
(1) AMP => IMP. Reaction R00181. No gene is listed for this step.
(2) IMP => Inosine. IMP + H2O <=> Inosine + Orthophosphate (R01126, EC 3.1.3.5). Catalysed by 5'/3'-nucleotidase: Cal6303_3621, Cal6303_4232.
(3) From the substrate of step 1: AMP => Adenosine. AMP + H2O <=> Adenosine + Orthophosphate (R00183, EC 3.1.3.5). Catalysed by 5'/3'-nucleotidase: Cal6303_3621, Cal6303_4232.
(4) Adenosine => Inosine. Adenosine + H2O <=> Inosine + Ammonia (R01560, EC 3.5.4.4). Catalysed by adenosine deaminase: Cal6303_2952; purine-nucleoside/S-methyl-5'-thioadenosine phosphorylase / adenosine deaminase: Cal6303_3383.
(5) Inosine <=> Hypoxanthine. Inosine + Orthophosphate <=> Hypoxanthine + alpha-D-Ribose 1-phosphate (R01863, EC 2.4.2.1). Catalysed by purine-nucleoside/S-methyl-5'-thioadenosine phosphorylase / adenosine deaminase: Cal6303_3383.
(6) Hypoxanthine => Xanthine. Hypoxanthine + NAD+ + H2O <=> Xanthine + NADH + H+ (R01768, EC 1.17.1.4). Catalysed by xanthine dehydrogenase YagR molybdenum-binding subunit: Cal6303_2542; xanthine dehydrogenase YagS FAD-binding subunit: Cal6303_2541; xanthine dehydrogenase YagT iron-sulfur-binding subunit: Cal6303_2540.
(7) Xanthine => Urate. Xanthine + NAD+ + H2O <=> Urate + NADH + H+ (R02103, EC 1.17.1.4). Catalysed by xanthine dehydrogenase YagR molybdenum-binding subunit: Cal6303_2542; xanthine dehydrogenase YagS FAD-binding subunit: Cal6303_2541; xanthine dehydrogenase YagT iron-sulfur-binding subunit: Cal6303_2540.

Guanine ribonucleotide biosynthesis, IMP => GDP,GTP (module M00050, complete in this genome)
(1) IMP => Xanthosine 5'-phosphate. IMP + NAD+ + H2O <=> Xanthosine 5'-phosphate + NADH + H+ (R01130, EC 1.1.1.205). Catalysed by IMP dehydrogenase: Cal6303_5262.
(2) Xanthosine 5'-phosphate => GMP. ATP + Xanthosine 5'-phosphate + Ammonia <=> AMP + Diphosphate + GMP (R01230, EC 6.3.5.2). Catalysed by GMP synthase (glutamine-hydrolysing): Cal6303_5296. Alternatively: ATP + Xanthosine 5'-phosphate + L-Glutamine + H2O <=> AMP + Diphosphate + GMP + L-Glutamate (R01231, EC 6.3.5.2). Catalysed by GMP synthase (glutamine-hydrolysing): Cal6303_5296.
(3) GMP <=> GDP. ATP + GMP <=> ADP + GDP (R00332, EC 2.7.4.8). Catalysed by guanylate kinase: Cal6303_4780.
(4) GDP <=> GTP. ATP + GDP <=> ADP + GTP (R00330, EC 2.7.4.6). Catalysed by nucleoside-diphosphate kinase: Cal6303_1078.

Adenine ribonucleotide biosynthesis, IMP => ADP,ATP (module M00049, complete in this genome)
(1) IMP => N6-(1,2-Dicarboxyethyl)-AMP. GTP + IMP + L-Aspartate <=> GDP + Orthophosphate + N6-(1,2-Dicarboxyethyl)-AMP (R01135, EC 6.3.4.4). Catalysed by adenylosuccinate synthase: Cal6303_1469.
(2) N6-(1,2-Dicarboxyethyl)-AMP => AMP. N6-(1,2-Dicarboxyethyl)-AMP <=> Fumarate + AMP (R01083, EC 4.3.2.2). Catalysed by adenylosuccinate lyase: Cal6303_4736.
(3) AMP <=> ADP. ATP + AMP <=> 2 ADP (R00127, EC 2.7.4.3). Catalysed by adenylate kinase: Cal6303_4838, Cal6303_5371.
(4) ADP <=> ATP. ATP + NDP <=> ADP + Nucleoside triphosphate (R00331, EC 2.7.4.6). Catalysed by nucleoside-diphosphate kinase: Cal6303_1078.

Guanine ribonucleotide degradation, GMP => Urate (module M00959, partly present)
(1) GMP => Guanosine. GMP + H2O <=> Guanosine + Orthophosphate (R01227, EC 3.1.3.5). Catalysed by 5'/3'-nucleotidase: Cal6303_3621, Cal6303_4232.
(2) Guanosine <=> Guanine. Guanosine + Orthophosphate <=> Guanine + alpha-D-Ribose 1-phosphate (R02147, EC 2.4.2.1). Catalysed by purine-nucleoside/S-methyl-5'-thioadenosine phosphorylase / adenosine deaminase: Cal6303_3383.
(3) Guanine => Xanthine. Reaction R01676. No gene is listed for this step.
(4) Xanthine => Urate. Reaction R02103 (Cal6303_2542, Cal6303_2541, Cal6303_2540), as in step 7 of module M00958.

Further reactions
  D-Ribose 5-phosphate => 5-Phospho-alpha-D-ribose 1-diphosphate. ATP + D-Ribose 5-phosphate <=> AMP + 5-Phospho-alpha-D-ribose 1-diphosphate (R01049, EC 2.7.6.1). Catalysed by ribose-phosphate pyrophosphokinase: Cal6303_1151.
  1-(5'-Phosphoribosyl)-5-amino-4-imidazolecarboxamide <=> 5-Amino-4-imidazolecarboxyamide. 1-(5'-Phosphoribosyl)-5-amino-4-imidazolecarboxamide + Diphosphate <=> 5-Amino-4-imidazolecarboxyamide + 5-Phospho-alpha-D-ribose 1-diphosphate (R04378, EC 2.4.2.7). Catalysed by adenine phosphoribosyltransferase: Cal6303_1641.
  dAMP <=> dADP. ATP + dAMP <=> ADP + dADP (R01547, EC 2.7.4.3). Catalysed by adenylate kinase: Cal6303_4838, Cal6303_5371.
  dADP <=> dATP. ATP + dADP <=> ADP + dATP (R01137, EC 2.7.4.6). Catalysed by nucleoside-diphosphate kinase: Cal6303_1078.
  dAMP <=> Deoxyadenosine. dAMP + H2O <=> Deoxyadenosine + Orthophosphate (R02088, EC 3.1.3.5). Catalysed by 5'/3'-nucleotidase: Cal6303_3621, Cal6303_4232.
  Deoxyadenosine => Deoxyinosine. Deoxyadenosine + H2O <=> Deoxyinosine + Ammonia (R02556, EC 3.5.4.4). Catalysed by adenosine deaminase: Cal6303_2952.
  AMP <=> Adenine. AMP + Diphosphate <=> Adenine + 5-Phospho-alpha-D-ribose 1-diphosphate (R00190, EC 2.4.2.7). Catalysed by adenine phosphoribosyltransferase: Cal6303_1641.
  Adenosine <=> Adenine. Adenosine + Orthophosphate <=> Adenine + alpha-D-Ribose 1-phosphate (R01561, EC 2.4.2.1). Catalysed by purine-nucleoside/S-methyl-5'-thioadenosine phosphorylase / adenosine deaminase: Cal6303_3383.
  Xanthosine 5'-phosphate => Xanthosine. Xanthosine 5'-phosphate + H2O <=> Xanthosine + Orthophosphate (R02719, EC 3.1.3.5). Catalysed by 5'/3'-nucleotidase: Cal6303_3621, Cal6303_4232.
  (S)-Ureidoglycolate <=> Urea + Glyoxylate. (S)-Ureidoglycolate <=> Glyoxylate + Urea (R00776, EC 4.3.2.3). Catalysed by ureidoglycolate lyase: Cal6303_3622.
  Urea => HCO3- + Ammonia. Urea + 2 H2O <=> HCO3- + 2 Ammonia (R13420, EC 3.5.1.5). Catalysed by urease subunit alpha: Cal6303_3790; urease subunit beta: Cal6303_5316; urease subunit gamma: Cal6303_5315.
  ADP => P1,P4-Bis(5'-adenosyl)tetraphosphate. ADP + ATP <=> Orthophosphate + P1,P4-Bis(5'-adenosyl)tetraphosphate (R00126, EC 2.7.7.53). Catalysed by sulfate adenylyltransferase (ADP) / ATP adenylyltransferase: Cal6303_1144.
  P1,P4-Bis(5'-adenosyl)tetraphosphate => ATP. P1,P4-Bis(5'-adenosyl)tetraphosphate + H2O <=> ATP + AMP (R00184, EC 3.6.1.17). Catalysed by bis(5'-nucleosidyl)-tetraphosphatase: Cal6303_1193.
  ATP => 3',5'-Cyclic AMP. ATP <=> 3',5'-Cyclic AMP + Diphosphate (R00089, EC 4.6.1.1). Catalysed by adenylate cyclase: Cal6303_0723, Cal6303_5412, Cal6303_4453, Cal6303_0634, Cal6303_4738.
  3',5'-Cyclic AMP => AMP. 3',5'-Cyclic AMP + H2O <=> AMP (R00191, EC 3.1.4.53). Catalysed by 3',5'-cyclic-AMP phosphodiesterase: Cal6303_1730.
  ATP => dATP. dATP + Thioredoxin disulfide + H2O <=> ATP + Thioredoxin (R02014, EC 1.17.4.2). Catalysed by ribonucleotide reductase, class II: Cal6303_1739.
  dGDP <=> dGTP. ATP + dGDP <=> ADP + dGTP (R01857, EC 2.7.4.6). Catalysed by nucleoside-diphosphate kinase: Cal6303_1078.
  dGTP => dGMP. dGTP + H2O <=> dGMP + Diphosphate (R01855, EC 3.6.1.-). Catalysed by XTP/dITP diphosphohydrolase: Cal6303_1586.
  dGMP <=> Deoxyguanosine. dGMP + H2O <=> Deoxyguanosine + Orthophosphate (R01968, EC 3.1.3.5). Catalysed by 5'/3'-nucleotidase: Cal6303_3621, Cal6303_4232.
  dGMP <=> dGDP. ATP + dGMP <=> ADP + dGDP (R02090, EC 2.7.4.8). Catalysed by guanylate kinase: Cal6303_4780.
  N6-Succino-2-amino-2'-deoxyadenylate => dZMP. N6-Succino-2-amino-2'-deoxyadenylate <=> dZMP + Fumarate (R12851, EC 4.3.2.2). Catalysed by adenylosuccinate lyase: Cal6303_4736.
  dZMP => dZDP. dZMP + ATP <=> dZDP + ADP (R12852, EC 2.7.4.8). Catalysed by guanylate kinase: Cal6303_4780.
  dZDP => dZTP. dZDP + ATP <=> dZTP + ADP (R12853, EC 2.7.4.6). Catalysed by nucleoside-diphosphate kinase: Cal6303_1078.
  GTP => Guanosine 3'-diphosphate 5'-triphosphate. ATP + GTP <=> AMP + Guanosine 3'-diphosphate 5'-triphosphate (R00429, EC 2.7.6.5). Catalysed by GTP diphosphokinase / guanosine-3',5'-bis(diphosphate) 3'-diphosphatase: Cal6303_0779.
  Guanosine 3'-diphosphate 5'-triphosphate <=> Guanosine 3',5'-bis(diphosphate). Guanosine 3'-diphosphate 5'-triphosphate + H2O <=> Guanosine 3',5'-bis(diphosphate) + Orthophosphate (R03409, EC 3.6.1.11, 3.6.1.40). Catalysed by exopolyphosphatase / guanosine-5'-triphosphate,3'-diphosphate pyrophosphatase: Cal6303_0960.
  Guanosine 3',5'-bis(diphosphate) <=> GDP. Guanosine 3',5'-bis(diphosphate) + H2O <=> GDP + Diphosphate (R00336, EC 3.1.7.2). Catalysed by GTP diphosphokinase / guanosine-3',5'-bis(diphosphate) 3'-diphosphatase: Cal6303_0779.
  GTP => 3',5'-Cyclic GMP. GTP <=> 3',5'-Cyclic GMP + Diphosphate (R00434, EC 4.6.1.1). Catalysed by adenylate cyclase: Cal6303_0723, Cal6303_5412, Cal6303_4453, Cal6303_0634, Cal6303_4738.
  GTP => P1,P4-Bis(5'-guanosyl) tetraphosphate. P1,P4-Bis(5'-guanosyl) tetraphosphate + H2O <=> GTP + GMP (R01232, EC 3.6.1.17). Catalysed by bis(5'-nucleosidyl)-tetraphosphatase: Cal6303_1193.
  GTP => dGTP. dGTP + Thioredoxin disulfide + H2O <=> GTP + Thioredoxin (R02020, EC 1.17.4.2). Catalysed by ribonucleotide reductase, class II: Cal6303_1739.
  IDP <=> ITP. ATP + IDP <=> ADP + ITP (R00722, EC 2.7.4.6). Catalysed by nucleoside-diphosphate kinase: Cal6303_1078.
  ITP => IMP. ITP + H2O <=> IMP + Diphosphate (R00720, EC 3.6.1.66). Catalysed by XTP/dITP diphosphohydrolase: Cal6303_1586.
  ADP-ribose => D-Ribose 5-phosphate. ADP-ribose + H2O <=> AMP + D-Ribose 5-phosphate (R01054, EC 3.6.1.13, 3.6.1.-). Catalysed by ADP-ribose diphosphatase: Cal6303_5280, Cal6303_4765.
  alpha-D-Ribose 1-phosphate <=> D-Ribose 5-phosphate (R01057, EC 5.4.2.2). Catalysed by phosphoglucomutase: Cal6303_0798.
  P1,P4-Bis(5'-xanthosyl) tetraphosphate => XTP. P1,P4-Bis(5'-xanthosyl) tetraphosphate + H2O <=> XTP + Xanthosine 5'-phosphate (R02805, EC 3.6.1.17). Catalysed by bis(5'-nucleosidyl)-tetraphosphatase: Cal6303_1193.
  XTP => Xanthosine 5'-phosphate. XTP + H2O <=> Xanthosine 5'-phosphate + Diphosphate (R02720, EC 3.6.1.66). Catalysed by XTP/dITP diphosphohydrolase: Cal6303_1586.
  dIDP <=> dITP. ATP + dIDP <=> ADP + dITP (R03530, EC 2.7.4.6). Catalysed by nucleoside-diphosphate kinase: Cal6303_1078.
  dITP => 2'-Deoxyinosine 5'-phosphate. dITP + H2O <=> 2'-Deoxyinosine 5'-phosphate + Diphosphate (R03531, EC 3.6.1.66). Catalysed by XTP/dITP diphosphohydrolase: Cal6303_1586.
  3'-AMP => Adenosine. 3'-AMP + H2O <=> Adenosine + Orthophosphate (R01562, EC 3.1.3.6). Catalysed by 5'/3'-nucleotidase: Cal6303_3621, Cal6303_4232.
  Guanosine 3'-phosphate => Guanosine. Guanosine 3'-phosphate + H2O <=> Guanosine + Orthophosphate (R02148, EC 3.1.3.6). Catalysed by 5'/3'-nucleotidase: Cal6303_3621, Cal6303_4232.
  Sulfate => Adenylyl sulfate. ATP + Sulfate <=> Diphosphate + Adenylyl sulfate (R00529, EC 2.7.7.4). Catalysed by sulfate adenylyltransferase: Cal6303_4320.
  Adenylyl sulfate => P1,P4-Bis(5'-adenosyl)tetraphosphate. Adenylyl sulfate + ATP <=> Sulfate + P1,P4-Bis(5'-adenosyl)tetraphosphate (R01618, EC 2.7.7.53). Catalysed by sulfate adenylyltransferase (ADP) / ATP adenylyltransferase: Cal6303_1144.

Modules complete in this genome
  De novo purine biosynthesis, PRPP + glutamine => IMP (M00048)
  Adenine ribonucleotide biosynthesis, IMP => ADP,ATP (M00049)
  Guanine ribonucleotide biosynthesis, IMP => GDP,GTP (M00050)
  PRPP biosynthesis, ribose-5P => PRPP (M00005)
  Adenine ribonucleotide degradation, AMP => Urate (M00958)
